Lactobacillus reuteri strain 601f (Tjmoutinho/Lactobacillus): Naphthalene degradation
Organism: Limosilactobacillus reuteri
7 reactions and 5 genes.
The model file names no subsystems; reactions are grouped by the subsystem or pathway that their identifiers have in BiGG, VMH, KEGG or MetaCyc, so a group may be only a fragment of its pathway.

reaction | equation | compartment | EC | gene rule | PMID
rxn04723_c: rxn04723 | H2O + NAD + 3-Methylsalicylaldehyde ⇌ NADH + 2 H+ + 3-Methylsalicylate | cytosol | 1.2.1.- | 1598_._322_._peg_._2283 | -
rxn04736_c: (2-naphthyl)methanol:NAD+ oxidoreductase | NAD + (2-Naphthyl)methanol ⇌ NADH + H+ + 2-Naphthaldehyde | cytosol | 1.1.1.1 | 1598_._322_._peg_._1231 or 1598_._322_._peg_._1651 or 1598_._322_._peg_._645 or 1598_._322_._peg_._669 | -
rxn04737_c: rxn04737 | H2O + NAD + 2-Naphthaldehyde ⇌ NADH + 2 H+ + 2-Naphthoic acid | cytosol | 1.2.1.- | 1598_._322_._peg_._2283 | -
rxn02107_c: salicylaldehyde:NAD+ oxidoreductase | H2O + NAD + Salicylaldehyde ⇌ NADH + 2 H+ + SALC | cytosol | 1.2.1.-, 1.2.1.65 | 1598_._322_._peg_._2283 | -
rxn04726_c: 1-hydroxymethylnaphthalene:NAD+ oxidoreductase | NAD + 1-Naphthalenemethanol ⇌ NADH + H+ + 1-Naphthaldehyde | cytosol | 1.1.1.1 | 1598_._322_._peg_._1231 or 1598_._322_._peg_._1651 or 1598_._322_._peg_._645 or 1598_._322_._peg_._669 | -
rxn04727_c: rxn04727 | H2O + NAD + 1-Naphthaldehyde ⇌ NADH + 2 H+ + 1-Naphthoic acid | cytosol | 1.2.1.- | 1598_._322_._peg_._2283 | -
rxn04744_c: rxn04744 | H2O + NAD + 4-Hydroxymethylsalicylaldehyde ⇌ NADH + 2 H+ + 4-Hydroxymethylsalicylate | cytosol | 1.2.1.- | 1598_._322_._peg_._2283 | -

Genes: 1598_._322_._peg_._2283, 1598_._322_._peg_._1231, 1598_._322_._peg_._1651, 1598_._322_._peg_._645, 1598_._322_._peg_._669